One subsystem of Path2Models BMID000000141699, a genome-scale metabolic model of Nocardia farcinica (strain IFM 10152): 4 reactions and 2 genes.
The model assigns no subsystems; reactions are grouped by the KEGG pathway of their KEGG reaction, so a group may be only a fragment of its pathway. Arrows are two-way because the pipeline did not curate directions.

1. protein N6-(octanoyl)lysine:sulfur sulfurtransferase, EC 2.8.1.8
   2 5'-deoxyadenosine + 2 L-methionine zwitterion + a [lipoyl-carrier protein] N6-lipoyl-L-lysine ⇌ 2 S-adenosyl-L-methionine + Protein N6-(octanoyl)lysine + 2 a sulfur acceptor  (intracellular)
   Genes: lipA

2. octanoyl-[acp]:protein N6-octanoyltransferase, EC 2.3.1.181
   apoprotein + octanoyl-[acyl-carrier protein] ⇌ Protein N6-(octanoyl)lysine + holo-[acyl-carrier protein]  (intracellular)
   Genes: lipB

3. lipoyl-[acp]:protein N6-lipoyltransferase, EC 2.3.1.181
   holo-[acyl-carrier protein] + a [lipoyl-carrier protein] N6-lipoyl-L-lysine ⇌ Lipoyl-[acp] + apoprotein  (intracellular)
   Genes: lipB

4. octanoyl-[acp]:sulfur sulfurtransferase, EC 2.8.1.8
   2 5'-deoxyadenosine + 2 L-methionine zwitterion + Lipoyl-[acp] ⇌ 2 S-adenosyl-L-methionine + 2 a sulfur acceptor + octanoyl-[acyl-carrier protein]  (intracellular)
   Genes: lipA

Subsystem: Lipoic acid metabolism